Phenylalanine, tyrosine and tryptophan biosynthesis in Robinsoniella peoriensis
Subsystem of 180332.6 (emmamglass/ProbioticsAndWomensHealth), a genome-scale metabolic model of Robinsoniella peoriensis. It holds 23 reactions and 30 genes.
The model file names no subsystems; reactions are grouped by the subsystem or pathway that their identifiers have in BiGG, VMH, KEGG or MetaCyc, so a group may be only a fragment of its pathway.
Identifiers like rix:RO1_36810 are KEGG genes, often of other species, which seem to stand in for this genome's matching genes.

- Shikimate + ATP <-> 3-phosphoshikimate + ADP + H+ in the cytosol. ATP:shikimate 3-phosphotransferase (EC 2.7.1.71), encoded by rix:RO1_36810 or rix:RO1_38530 or tbi:Tbis_2209.
- Phosphoenolpyruvate + 3-phosphoshikimate -> Phosphate + 5-O--1-Carboxyvinyl-3-phosphoshikimate in the cytosol. 3-Phosphoshikimate 1-Carboxyvinyltransferase (EC 2.5.1.19), encoded by rum:CK1_11630.
- 5-O--1-Carboxyvinyl-3-phosphoshikimate -> Chorismate + Phosphate in the cytosol. Chorismate Synthase (EC 4.2.3.5), encoded by rho:RHOM_06190.
- Chorismate -> Prephenate in the cytosol. Chorismate Mutase (EC 5.4.99.5), encoded by bpb:bpr_I1730 or csh:Closa_0616 or jar:G7057_06415.
- Prephenate + H+ -> H2O + CO2 + Phenylpyruvate in the cytosol. Prephenate Dehydratase (EC 4.2.1.51, 4.2.1.91), encoded by bpb:bpr_I1730 or pru:PRU_0284 or ful:C4N20_13790.
- Oxaloacetate + Pretyrosine <-> L-Aspartate + Prephenate in the cytosol. L-arogenate:2-oxoglutarate aminotransferase (EC 2.6.1.57, 2.6.1.78), encoded by mdv:C5Q96_00430.
- NAD + Prephenate -> NADH + CO2 + p-hydroxyphenylpyruvate in the cytosol. Prephenate Dehydrogenase (EC 1.3.1.12), encoded by rgn:RGna_05420.
- L-Glutamine + Chorismate -> Pyruvate + L-Glutamate + H+ + Anthranilate in the cytosol. ANS (EC 4.1.3.27), encoded by csh:Closa_3621 or bpro:PMF13cell1_04198 or bpro:PMF13cell1_04197.
- Anthranilate + PRPP -> PPi + H+ + N-5-phosphoribosyl-anthranilate in the cytosol. ANPRT (EC 2.4.2.18), encoded by bpro:PMF13cell1_04197 or daa:AKL17_1428.
- N-5-phosphoribosyl-anthranilate <-> 1-(2-carboxyphenylamino)-1-deoxyribulose 5-phosphate in the cytosol. Pra Isomerase (EC 5.3.1.24), encoded by clb:Clo1100_3871.
- H+ + 1-(2-carboxyphenylamino)-1-deoxyribulose 5-phosphate -> H2O + CO2 + Indoleglycerol phosphate in the cytosol. 1-(2-Carboxyphenylamino)-1-deoxy-D-ribulose-5-phosphate (EC 4.1.1.48), encoded by byl:A4V09_05850.
- Indoleglycerol phosphate <-> Glyceraldehyde3-phosphate + indol in the cytosol. (1S,2R)-1-C-(Indol-3-Yl)Glycerol 3-Phosphate D-Glyceraldehyde-3-Phosphate-Lyase (EC 4.1.2.8, 4.2.1.20), encoded by bpro:PMF13cell1_04193 or cbt:CLH_3241 or arf:AR1Y2_1661 or bpro:PMF13cell1_04194.
- L-Serine + indol -> L-Tryptophan + H2O in the cytosol. L-Serine hydro-lyase (adding indoleglycerol-phosphate) (EC 4.2.1.122, 4.2.1.20), encoded by bpro:PMF13cell1_04193 or cbt:CLH_3241 or arf:AR1Y2_1661 or bpro:PMF13cell1_04194.
- NH3 + Chorismate -> H2O + Pyruvate + H+ + Anthranilate in the cytosol. Chorismate Pyruvate-Lyase (Amino-Accepting; Anthranilate-Forming) (EC 4.1.3.27), encoded by csh:Closa_3621 or bpro:PMF13cell1_04198 or bpro:PMF13cell1_04197.
- Pretyrosine + H+ -> H2O + CO2 + L-Phenylalanine in the cytosol. L-Arogenate hydro-lyase (decarboxylating) (EC 4.2.1.51, 4.2.1.91), encoded by bpb:bpr_I1730 or pru:PRU_0284 or ful:C4N20_13790.
- H2O + Phosphoenolpyruvate + D-Erythrose4-phosphate -> DAHP + Phosphate in the cytosol. Dahpsyn-Rxn.N (EC 2.5.1.54, 4.1.2.15), encoded by rum:CK1_33810 or acel:acsn021_21210.
- DAHP -> Phosphate + 5-Dehydroquinate in the cytosol. 3-Dehydroquinate-Synthase-Rxn.D (EC 4.2.3.4), encoded by bpb:bpr_I1476.
- 5-Dehydroquinate <-> 3-Dehydroshikimate + H2O in the cytosol. 3-DEHYDROQUINATE-DEHYDRATASE-RXN (EC 4.2.1.10), encoded by cbei:LF65_05092 or phx:KGNDJEFE_00431.
- 3-Dehydroshikimate -> Protocatechuate + H2O in the cytosol. 3-Dehydroshikimate hydro-lyase (EC 4.2.1.118), encoded by anr:Ana3638_20680.
- NADP + Shikimate <-> NADPH + H+ + 3-Dehydroshikimate in the cytosol. Shikimate 5-Dehydrogenase (EC 1.1.1.25, 1.1.1.282), encoded by psab:PSAB_03830 or rgn:RGna_17085.
- NAD + Shikimate <-> NADH + H+ + 3-Dehydroshikimate in the cytosol. shikimate:NAD+ 3-oxidoreductase (EC 1.1.1.-, 1.1.1.282), encoded by rgn:RGna_17085.
- Quinate + NADP <-> NADPH + H+ + 5-Dehydroquinate in the cytosol. L-quinate:NADP+ 3-oxidoreductase (EC 1.1.1.282), encoded by rgn:RGna_17085.
- Quinate + NAD <-> 5-Dehydroquinate + NADH + H+ in the cytosol. L-Quinate:Nad+ 3-Oxidoreductase (EC 1.1.1.24, 1.1.1.282), encoded by rgn:RGna_17085.

Genes: rho:RHOM_06190, clb:Clo1100_3871, cbei:LF65_05092, phx:KGNDJEFE_00431, bpro:PMF13cell1_04193, cbt:CLH_3241, arf:AR1Y2_1661, bpro:PMF13cell1_04194, rix:RO1_36810, rix:RO1_38530, tbi:Tbis_2209, anr:Ana3638_20680, bpb:bpr_I1730, pru:PRU_0284, ful:C4N20_13790, csh:Closa_0616, jar:G7057_06415, mdv:C5Q96_00430, rum:CK1_33810, acel:acsn021_21210, rgn:RGna_05420, csh:Closa_3621, bpro:PMF13cell1_04198, bpro:PMF13cell1_04197, bpb:bpr_I1476, psab:PSAB_03830, rgn:RGna_17085, rum:CK1_11630, daa:AKL17_1428, byl:A4V09_05850